B_producta (DriesClose/Validation-PaRMMoSaHN): L-tyrosine degradation III
Organism: an organism or community that the file does not name
20 reactions and 10 genes.

1. L-Tryptophan:2-oxoglutarate aminotransferase (rxn00483_c0), EC 2.6.1.1, 2.6.1.57, 2.6.1.27
   2-Oxoglutarate + L-Tryptophan ⇌ L-Glutamate + Indolepyruvate  (cytosol)
   Genes: OCPOBL_02380 or OCPOBL_04985

2. L-Phenylalanine:2-oxoglutarate aminotransferase (rxn00493_c0), EC 2.6.1.1, 2.6.1.57, 2.6.1.27
   2-Oxoglutarate + L-Phenylalanine ⇌ L-Glutamate + Phenylpyruvate  (cytosol)
   Genes: OCPOBL_02380 or OCPOBL_04985

3. 5-Hydroxy-L-tryptophan:2-oxoglutarate aminotransferase (rxn01947_c0), EC 2.6.1.1, 2.6.1.57, 2.6.1.27
   2-Oxoglutarate + 5-Hydroxy-L-tryptophan ⇌ L-Glutamate + 5-Hydroxyindolepyruvate  (cytosol)
   Genes: OCPOBL_02380 or OCPOBL_04985

4. Ethanol:NAD+ oxidoreductase (rxn00543_c0), EC 1.1.1.1
   NAD + Ethanol ⇌ H+ + NADH + Acetaldehyde  (cytosol)
   Genes: OCPOBL_15640

5. Glycerol:NAD+ oxidoreductase (rxn00763_c0), EC 1.1.1.1
   NAD + Glycerol ⇌ H+ + NADH + D-Glyceraldehyde  (cytosol)
   Genes: OCPOBL_05505 or OCPOBL_15640 or OCPOBL_23490

6. Retinol:NAD+ oxidoreductase (rxn01530_c0), EC 1.1.1.1
   NAD + Retinol ⇌ H+ + NADH + Retinal  (cytosol)
   Genes: OCPOBL_15640

7. Propane-1,3-diol:NAD+ 1-oxidoreductase (rxn01710_c0), EC 1.1.1.1
   H+ + NADH + Propanal ⇌ NAD + Optal  (cytosol)
   Genes: OCPOBL_06500 or OCPOBL_08295 or OCPOBL_14770 or OCPOBL_15640 or OCPOBL_18875 or OCPOBL_27465

8. Phenylethylalcohol:NAD+ oxidoreductase (rxn01902_c0), EC 1.1.1.1
   NAD + 2-phenylethanol ⇌ H+ + NADH + alpha-Tolualdehyde  (cytosol)
   Genes: OCPOBL_15640

9. 4-Hydroxyphenylethanol:NAD+ oxidoreductase (rxn02996_c0), EC 1.1.1.1
   NAD + Tyrosol ⇌ H+ + NADH + 4-Hydroxyphenylacetaldehyde  (cytosol)
   Genes: OCPOBL_15640

10. rxn03282 (rxn03282_c0), EC 1.1.1.1
   NAD + 5beta-Cholestane-3alpha,7alpha,26-triol ⇌ H+ + NADH + 3alpha,7alpha-Dihydroxy-5beta-cholestan-26-al  (cytosol)
   Genes: OCPOBL_15640

11. 3,4-Dihydroxyphenylethyleneglycol:NAD+ oxidoreductase (rxn03333_c0), EC 1.1.1.1
   NAD + 3,4-Dihydroxyphenylethyleneglycol ⇌ H+ + NADH + 3,4-Dihydroxymandelaldehyde  (cytosol)
   Genes: OCPOBL_15640

12. 3-Methylbutanol:NAD(P) oxidoreductase (rxn03955_c0), EC 1.1.1.1
   NAD + Isoamyl alcohol ⇌ H+ + NADH + 3-Methylbutanal  (cytosol)
   Genes: OCPOBL_15640

13. 1-hydroxymethylnaphthalene:NAD+ oxidoreductase (rxn04726_c0), EC 1.1.1.1
   NAD + 1-Naphthalenemethanol ⇌ H+ + NADH + 1-Naphthaldehyde  (cytosol)
   Genes: OCPOBL_15640

14. (2-naphthyl)methanol:NAD+ oxidoreductase (rxn04736_c0), EC 1.1.1.1
   NAD + (2-Naphthyl)methanol ⇌ H+ + NADH + 2-Naphthaldehyde  (cytosol)
   Genes: OCPOBL_15640

15. Trichloroethanol:NAD+ oxidoreductase (rxn04908_c0), EC 1.1.1.1
   H+ + NADH + Chloral hydrate → H2O + NAD + Trichloroethanol  (cytosol)
   Genes: OCPOBL_15640

16. alcophosphamide:NAD+ oxidoreductase (rxn11809_c0), EC 1.1.1.1
   H+ + NADH + Aldophosphamide ⇌ NAD + Alcophosphamide  (cytosol)
   Genes: OCPOBL_15640

17. 2-phenyl-1,3-propanediol monocarbamate:NAD+ oxidoreductase (rxn11834_c0), EC 1.1.1.1
   NAD + 2-Phenyl-1,3-propanediol monocarbamate ⇌ H+ + NADH + 3-Carbamoyl-2-phenylpropionaldehyde  (cytosol)
   Genes: OCPOBL_15640

18. 4-hydroxy-5-phenyltetrahydro-1,3-oxazin-2-one:NAD+ oxidoreductase (rxn11838_c0), EC 1.1.1.1
   NAD + 4-Hydroxy-5-phenyltetrahydro-1,3-oxazin-2-one ⇌ H+ + NADH + 5-Phenyl-1,3-oxazinane-2,4-dione  (cytosol)
   Genes: OCPOBL_15640

19. trans-3-Chloro-2-propene-1-ol:NAD+ oxidoreductase (rxn14054_c0), EC 1.1.1.1
   NAD + trans-3-Chloro-2-propene-1-ol ⇌ H+ + NADH + 3-Chloroallyl aldehyde  (cytosol)
   Genes: OCPOBL_15640

20. cis-3-Chloro-2-propene-1-ol:NAD+ oxidoreductase (rxn14089_c0), EC 1.1.1.1
   NAD + cis-3-Chloro-2-propene-1-ol ⇌ H+ + NADH + cis-3-Chloroallyl aldehyde  (cytosol)
   Genes: OCPOBL_15640